Path2Models BMID000000140859: Tropane, piperidine and pyridine alkaloid biosynthesis
Organism: Tannerella forsythia (strain ATCC 43037 / JCM 10827 / FDC 338)
3 reactions and 3 genes.
The model assigns no subsystems; reactions are grouped by the KEGG pathway of their KEGG reaction, so a group may be only a fragment of its pathway. Arrows are two-way because the pipeline did not curate directions.

1. L-Phenylalanine:2-oxoglutarate aminotransferase (MNXR32168_i), EC 2.6.1.1, 2.6.1.24, 2.6.1.42, 2.6.1.5, 2.6.1.57, 2.6.1.58, 2.6.1.60, 2.6.1.7, 2.6.1.9
   2-oxoglutarate + L-phenylalanine <-> keto-phenylpyruvate + L-glutamate  (intracellular)
   Genes: BFO_RS07260 [BFO_1665] or BFO_RS12605 [BFO_3053] or MetaCyc_GHRQ_1660_MONOMER

2. L-phenylalanine:pyruvate aminotransferase (MNXR8072_i), EC 2.6.1.58
   pyruvate + L-phenylalanine <-> keto-phenylpyruvate + L-alanine zwitterion  (intracellular)
   Genes: BFO_RS07260 [BFO_1665] or BFO_RS12605 [BFO_3053]

3. (S)-2-Amino-6-oxohexanoate hydro-lyase (spontaneous) (MNXR317_i), EC 1.4.1.18
   H(+) + H2O + L-1-piperideine-6-carboxylate <-> allysine zwitterion  (intracellular)

Genes: BFO_RS07260, BFO_RS12605, MetaCyc_GHRQ_1660_MONOMER